Mus musculus (SchroederLabWSU/ecMMU1868-TPS): Phosphatidylinositol phosphate metabolism
Organism: Mus musculus
80 reactions and 37 genes.

1. GlcN-acylPI mannosyltransferase, endoplasmic reticulum
   0.1 Dolichyl Phosphate D-Mannose, Human Uterine Homolog + Glucosaminyl-Acylphosphatidylinositol => 0.1 Dolichyl Phosphate + H+ + Mannosyl-Glucosaminyl-Acylphosphatidylinositiol (H2)  (endoplasmic_reticulum)
   Genes: Pigm and Pigx
   MetaNetX MNXR143150

2. H2 phosphoethanolaminyl transferase, endoplasmic reticulum
   Mannosyl-Glucosaminyl-Acylphosphatidylinositiol (H2) + Phosphatidylethanolamine => Diglyceride + Phosphoethanolaminyl-Mannosyl-Glucosylaminyl-Acylphosphatidylinositol (H5)  (endoplasmic_reticulum)
   Genes: Pign
   MetaNetX MNXR100486

3. H5 mannosyltransferase, endoplasmic reticulum
   0.1 Dolichyl Phosphate D-Mannose, Human Uterine Homolog + Phosphoethanolaminyl-Mannosyl-Glucosylaminyl-Acylphosphatidylinositol (H5) => 0.1 Dolichyl Phosphate + H+ + (Mannosyl),(Phosphoethanolaminyl)-Mannosyl-Glucosylaminyl-Acylphosphatidylinositol (B)  (endoplasmic_reticulum)
   Genes: Pigv
   MetaNetX MNXR143156

4. B mannosyltransferase, endoplasmic reticulum
   0.1 Dolichyl Phosphate D-Mannose, Human Uterine Homolog + (Mannosyl),(Phosphoethanolaminyl)-Mannosyl-Glucosylaminyl-Acylphosphatidylinositol (B) => 0.1 Dolichyl Phosphate + H+ + (Dimannosyl),(Phosphoethanolaminyl)-Mannosyl-Glucosylaminyl-Acylphosphatidylinositol (H6)  (endoplasmic_reticulum)
   Genes: Pigb
   MetaNetX MNXR142704

5. H6 phosphoethanolaminyl transferase, endoplasmic reticulum
   (Dimannosyl),(Phosphoethanolaminyl)-Mannosyl-Glucosylaminyl-Acylphosphatidylinositol (H6) + Phosphatidylethanolamine => Diglyceride + (Phosphoethanolaminyl-Dimannosyl),(Phosphoethanolaminyl)-Mannosyl-Glucosaminyl-Acylphosphatidylinositol (H7)  (endoplasmic_reticulum)
   Genes: Pigo and Pigf
   MetaNetX MNXR100518

6. H7 phosphoethanolaminyl transferase, endoplasmic reticulum
   (Phosphoethanolaminyl-Dimannosyl),(Phosphoethanolaminyl)-Mannosyl-Glucosaminyl-Acylphosphatidylinositol (H7) + Phosphatidylethanolamine => Diglyceride + Gpi Heparan Sulfate  (endoplasmic_reticulum)
   Genes: Pigf and Pigg
   MetaNetX MNXR100527

7. H8 transamidase, endoplasmic reticulum
   Gpi Heparan Sulfate + Glycophosphatidylinositol (Gpi)-Anchored Protein Precursor => {[(Prot-PE-Man),(PE)-Man],[PE]}-Man-GlcN-AcylPI + Glycophosphatidylinositol (Gpi) Signal Sequence (C-Terminal Peptide)  (endoplasmic_reticulum)
   Genes: Pigk and Gpaa1 and Pigu and Pigs and Pigt
   MetaNetX MNXR100539

8. Glycophosphatidylinositol (GPI) deacylase, endoplasmic reticulum
   {[(Prot-PE-Man),(PE)-Man],[PE]}-Man-GlcN-AcylPI + H2O => Deacylated-Glycophosphatidylinositol (Gpi)-Anchored Protein + H+ + Hexadecanoate (N-C16:0)  (endoplasmic_reticulum)
   Genes: Pgap1
   MetaNetX MNXR100419

9. H7 mannosyltransferase, endoplasmic reticulum
   0.1 Dolichyl Phosphate D-Mannose, Human Uterine Homolog + (Phosphoethanolaminyl-Dimannosyl),(Phosphoethanolaminyl)-Mannosyl-Glucosaminyl-Acylphosphatidylinositol (H7) => 0.1 Dolichyl Phosphate + H+ + ({[(Mannosyl),(Phosphoethanolaminyl)]-Dimannosyl},{Phosphoethanolaminyl})-Mannosyl-Glucosaminyl-Acylphosphatidylinositol (M4B) (Mem2Emgacpail Heparan Sulfate)  (endoplasmic_reticulum)
   Genes: Pigz
   MetaNetX MNXR143160

10. M4B transamidase, endoplasmic reticulum
   ({[(Mannosyl),(Phosphoethanolaminyl)]-Dimannosyl},{Phosphoethanolaminyl})-Mannosyl-Glucosaminyl-Acylphosphatidylinositol (M4B) (Mem2Emgacpail Heparan Sulfate) + Glycophosphatidylinositol (Gpi)-Anchored Protein Precursor => Glycophosphatidylinositol (Gpi) Signal Sequence (C-Terminal Peptide) + ({[(mannosyl),(phosphoethanolaminyl)]-dimannosyl},{phosphoethanolaminyl})-mannosyl-glucosaminyl-acylphosphatidylinositol-Protein (M4B)  (endoplasmic_reticulum)
   Genes: Pigk and Pigu and Gpaa1 and Pigs and Pigt
   MetaNetX MNXR101316

11. H7' transamidase, endoplasmic reticulum
   (Phosphoethanolaminyl-Dimannosyl),(Phosphoethanolaminyl)-Mannosyl-Glucosaminyl-Acylphosphatidylinositol (H7) + Glycophosphatidylinositol (Gpi)-Anchored Protein Precursor => (Phosphoethanolaminyl-Dimannosyl),(Phosphoethanolaminyl)-Mannosyl-Glucosaminyl-Acylphosphatidylinositol + Glycophosphatidylinositol (Gpi) Signal Sequence (C-Terminal Peptide)  (endoplasmic_reticulum)
   Genes: Pigk and Gpaa1 and Pigu and Pigs and Pigt
   MetaNetX MNXR100534

12. Glycophosphatidylinositol (GPI) deacylase, endoplasmic reticulum
   (Phosphoethanolaminyl-Dimannosyl),(Phosphoethanolaminyl)-Mannosyl-Glucosaminyl-Acylphosphatidylinositol + H2O => Deacylated-(Phosphoethanolaminyl-Dimannosyl),(Phosphoethanolaminyl)-Mannosyl-Glucosaminyl-Acylphosphatidylinositol + H+ + Hexadecanoate (N-C16:0)  (endoplasmic_reticulum)
   Genes: Pgap1
   MetaNetX MNXR100417

13. H6 phosphoethanolaminyl transferase, endoplasmic reticulum
   (Dimannosyl),(Phosphoethanolaminyl)-Mannosyl-Glucosylaminyl-Acylphosphatidylinositol (H6) + Phosphatidylethanolamine => Diglyceride + (Phosphoethanolaminyl-Dimannosyl),(Phosphoethanolaminyl)-Mannosyl-Glucosaminyl-Acylphosphatidylinositol (H7)  (endoplasmic_reticulum)
   Genes: Pigf and Pigo
   MetaNetX MNXR100518

14. H6 mannosyltransferase, endoplasmic reticulum
   0.1 Dolichyl Phosphate D-Mannose, Human Uterine Homolog + (Dimannosyl),(Phosphoethanolaminyl)-Mannosyl-Glucosylaminyl-Acylphosphatidylinositol (H6) => 0.1 Dolichyl Phosphate + H+ + (Trimannosyl),(Phosphoethanolaminyl)-Mannosyl-Glucosaminyl-Acylphosphatidylinositol (M4C)  (endoplasmic_reticulum)
   Genes: Pigz
   MetaNetX MNXR143158

15. M4C phosphoethanolaminyl transferase, endoplasmic reticulum
   (Trimannosyl),(Phosphoethanolaminyl)-Mannosyl-Glucosaminyl-Acylphosphatidylinositol (M4C) + Phosphatidylethanolamine => Diglyceride + ({[(Mannosyl),(Phosphoethanolaminyl)]-Dimannosyl},{Phosphoethanolaminyl})-Mannosyl-Glucosaminyl-Acylphosphatidylinositol (M4B) (Mem2Emgacpail Heparan Sulfate)  (endoplasmic_reticulum)
   Genes: Pigo and Pigf
   MetaNetX MNXR101318

16. M4C phosphoethanolaminyl transferase, endoplasmic reticulum
   (Trimannosyl),(Phosphoethanolaminyl)-Mannosyl-Glucosaminyl-Acylphosphatidylinositol (M4C) + Phosphatidylethanolamine => Diglyceride + ({[(Mannosyl),(Phosphoethanolaminyl)]-Dimannosyl},{Phosphoethanolaminyl})-Mannosyl-Glucosaminyl-Acylphosphatidylinositol (M4B) (Mem2Emgacpail Heparan Sulfate)  (endoplasmic_reticulum)
   Genes: Pigf and Pigo
   MetaNetX MNXR101318

17. H2 mannosyltransferase, endoplasmic reticulum
   0.1 Dolichyl Phosphate D-Mannose, Human Uterine Homolog + Mannosyl-Glucosaminyl-Acylphosphatidylinositiol (H2) => 0.1 Dolichyl Phosphate + H+ + Dimannosyl-Glucosaminyl-Acylphosphatidylinositol (H3)  (endoplasmic_reticulum)
   Genes: Pigv
   MetaNetX MNXR143152

18. H3 phosphoethanolaminyl transferase, endoplasmic reticulum
   Dimannosyl-Glucosaminyl-Acylphosphatidylinositol (H3) + Phosphatidylethanolamine => Diglyceride + (Mannosyl),(Phosphoethanolaminyl)-Mannosyl-Glucosylaminyl-Acylphosphatidylinositol (B)  (endoplasmic_reticulum)
   Genes: Pign
   MetaNetX MNXR100496

19. H3 mannosyltransferase, endoplasmic reticulum
   0.1 Dolichyl Phosphate D-Mannose, Human Uterine Homolog + Dimannosyl-Glucosaminyl-Acylphosphatidylinositol (H3) => 0.1 Dolichyl Phosphate + H+ + Trimannosyl-Glucosaminyl-Acylphosphatidylinositol (H4)  (endoplasmic_reticulum)
   Genes: Pigb
   MetaNetX MNXR143154

20. H4 phosphoethanolaminyl transferase, endoplasmic reticulum
   Trimannosyl-Glucosaminyl-Acylphosphatidylinositol (H4) + Phosphatidylethanolamine => Diglyceride + (Dimannosyl),(Phosphoethanolaminyl)-Mannosyl-Glucosylaminyl-Acylphosphatidylinositol (H6)  (endoplasmic_reticulum)
   Genes: Pign
   MetaNetX MNXR100503

21. H7' phosphoethanolaminyl transferase, endoplasmic reticulum
   (Phosphoethanolaminyl-Mannosyl),(Phosphoethanolaminyl)-Dimannosyl-Glucosaminyl-Acylphosphatidylinositol (H7) + Phosphatidylethanolamine => Diglyceride + Gpi Heparan Sulfate  (endoplasmic_reticulum)
   Genes: Pign
   MetaNetX MNXR100532

22. 1-Phosphatidylinositol-4-Phosphate 5-Kinase
   ATP + 1-Phosphatidyl-1D-Myo-Inositol 3-Phosphate => ADP + H+ + 1-Phosphatidyl-1D-Myo-Inositol 3,5-Bisphosphate  (nucleus)

23. N-acetylglucosaminylphosphatidylinositol deacetylase, EC 3.5.1.89
   6-(N-Acetyl-Alpha-D-Glucosaminyl)-1-Phosphatidyl-1D-Myo-Inositol + H2O => Acetate + D-Glucosaminylphosphatidylinositol  (cytoplasm)
   Genes: Pigl
   KEGG R03482; MetaNetX MNXR95257

24. Glucosaminylphosphatidyl inositol acetyltransferase
   D-Glucosaminylphosphatidylinositol + Palmitoyl Coenzyme A (N-C16:0 Coenzyme A) => CoA + Glucosaminyl-Acylphosphatidylinositol  (cytoplasm)
   Genes: Pigw
   MetaNetX MNXR100415

25. Phosphatidylinositol-3,5-bisphosphate 3-phosphatase
   H2O + 1-Phosphatidyl-1D-Myo-Inositol 3,5-Bisphosphate => 1-Phosphatidyl-1D-Myo-Inositol 5-Phosphate + Orthophosphate  (cytoplasm)
   Genes: Mtmr3
   MetaNetX MNXR102702

26. Phosphatidylinositol-3,5-bisphosphate 3-phosphatase (reversible)
   1-Phosphatidyl-1D-Myo-Inositol 5-Phosphate + Orthophosphate => H2O + 1-Phosphatidyl-1D-Myo-Inositol 3,5-Bisphosphate  (cytoplasm)
   Genes: Mtmr3
   MetaNetX MNXR102702

27. Phosphatidylinositol-3,5-bisphosphate 3-phosphatase
   H2O + 1-Phosphatidyl-1D-Myo-Inositol 3,5-Bisphosphate => 1-Phosphatidyl-1D-Myo-Inositol 5-Phosphate + Orthophosphate  (cytoplasm)
   Genes: Mtmr2
   MetaNetX MNXR102702

28. Phosphatidylinositol-3,5-bisphosphate 3-phosphatase (reversible)
   1-Phosphatidyl-1D-Myo-Inositol 5-Phosphate + Orthophosphate => H2O + 1-Phosphatidyl-1D-Myo-Inositol 3,5-Bisphosphate  (cytoplasm)
   Genes: Mtmr2
   MetaNetX MNXR102702

29. Phosphatidylinositol-3-phosphate 3-phosphatase
   H2O + 1-Phosphatidyl-1D-Myo-Inositol 3-Phosphate => 1-Phosphatidyl-1D-Myo-Inositol + Orthophosphate  (cytoplasm)
   MetaNetX MNXR102704

30. Phosphatidylinositol-3-phosphate 3-phosphatase (reversible)
   1-Phosphatidyl-1D-Myo-Inositol + Orthophosphate => H2O + 1-Phosphatidyl-1D-Myo-Inositol 3-Phosphate  (cytoplasm)
   MetaNetX MNXR102704

31. Phosphatidylinositol N-acetylglucosaminyltransferase
   1-Phosphatidyl-1D-Myo-Inositol + Uridine-5'-Diphosphate-N-Acetyl-Alpha-D-Glucosamine => 6-(N-Acetyl-Alpha-D-Glucosaminyl)-1-Phosphatidyl-1D-Myo-Inositol + H+ + Uridine Diphosphate  (cytoplasm)
   Genes: Pigc and Pigp and Pigh and Piga and Pigq and Dpm2
   MetaNetX MNXR102820

32. Phosphatidylinositol N-acetylglucosaminyltransferase
   1-Phosphatidyl-1D-Myo-Inositol + Uridine-5'-Diphosphate-N-Acetyl-Alpha-D-Glucosamine => 6-(N-Acetyl-Alpha-D-Glucosaminyl)-1-Phosphatidyl-1D-Myo-Inositol + H+ + Uridine Diphosphate  (cytoplasm)
   Genes: Pigc and Pigp and Pigq and Pigh and Piga and Dpm2
   MetaNetX MNXR102820

33. Phosphatidylinositol N-acetylglucosaminyltransferase
   1-Phosphatidyl-1D-Myo-Inositol + Uridine-5'-Diphosphate-N-Acetyl-Alpha-D-Glucosamine => 6-(N-Acetyl-Alpha-D-Glucosaminyl)-1-Phosphatidyl-1D-Myo-Inositol + H+ + Uridine Diphosphate  (cytoplasm)
   Genes: Pigc and Pigq and Pigp and Piga and Pigh and Dpm2
   MetaNetX MNXR102820

34. Phosphatidylinositol N-acetylglucosaminyltransferase
   1-Phosphatidyl-1D-Myo-Inositol + Uridine-5'-Diphosphate-N-Acetyl-Alpha-D-Glucosamine => 6-(N-Acetyl-Alpha-D-Glucosaminyl)-1-Phosphatidyl-1D-Myo-Inositol + H+ + Uridine Diphosphate  (cytoplasm)
   Genes: Pigp and Pigh and Piga and Pigq and Dpm2 and Pigc
   MetaNetX MNXR102820

35. Phosphatidylinositol N-acetylglucosaminyltransferase
   1-Phosphatidyl-1D-Myo-Inositol + Uridine-5'-Diphosphate-N-Acetyl-Alpha-D-Glucosamine => 6-(N-Acetyl-Alpha-D-Glucosaminyl)-1-Phosphatidyl-1D-Myo-Inositol + H+ + Uridine Diphosphate  (cytoplasm)
   Genes: Pigp and Pigq and Pigh and Piga and Pigc and Dpm2
   MetaNetX MNXR102820

36. Phosphatidylinositol N-acetylglucosaminyltransferase
   1-Phosphatidyl-1D-Myo-Inositol + Uridine-5'-Diphosphate-N-Acetyl-Alpha-D-Glucosamine => 6-(N-Acetyl-Alpha-D-Glucosaminyl)-1-Phosphatidyl-1D-Myo-Inositol + H+ + Uridine Diphosphate  (cytoplasm)
   Genes: Pigp and Pigh and Piga and Pigq and Pigc and Dpm2
   MetaNetX MNXR102820

37. Phosphatidylinositol N-acetylglucosaminyltransferase
   1-Phosphatidyl-1D-Myo-Inositol + Uridine-5'-Diphosphate-N-Acetyl-Alpha-D-Glucosamine => 6-(N-Acetyl-Alpha-D-Glucosaminyl)-1-Phosphatidyl-1D-Myo-Inositol + H+ + Uridine Diphosphate  (cytoplasm)
   Genes: Pigc and Pigp and Piga and Pigq and Pigh and Dpm2
   MetaNetX MNXR102820

38. Phosphatidylinositol N-acetylglucosaminyltransferase
   1-Phosphatidyl-1D-Myo-Inositol + Uridine-5'-Diphosphate-N-Acetyl-Alpha-D-Glucosamine => 6-(N-Acetyl-Alpha-D-Glucosaminyl)-1-Phosphatidyl-1D-Myo-Inositol + H+ + Uridine Diphosphate  (cytoplasm)
   Genes: Pigp and Piga and Pigq and Pigh and Dpm2 and Pigc
   MetaNetX MNXR102820

39. Phosphatidylinositol N-acetylglucosaminyltransferase
   1-Phosphatidyl-1D-Myo-Inositol + Uridine-5'-Diphosphate-N-Acetyl-Alpha-D-Glucosamine => 6-(N-Acetyl-Alpha-D-Glucosaminyl)-1-Phosphatidyl-1D-Myo-Inositol + H+ + Uridine Diphosphate  (cytoplasm)
   Genes: Pigp and Piga and Pigq and Pigh and Pigc and Dpm2
   MetaNetX MNXR102820

40. Phosphatidylinositol N-acetylglucosaminyltransferase
   1-Phosphatidyl-1D-Myo-Inositol + Uridine-5'-Diphosphate-N-Acetyl-Alpha-D-Glucosamine => 6-(N-Acetyl-Alpha-D-Glucosaminyl)-1-Phosphatidyl-1D-Myo-Inositol + H+ + Uridine Diphosphate  (cytoplasm)
   Genes: Pigq and Pigp and Piga and Pigh and Pigc and Dpm2
   MetaNetX MNXR102820

41. Phosphatidylinositol N-acetylglucosaminyltransferase
   1-Phosphatidyl-1D-Myo-Inositol + Uridine-5'-Diphosphate-N-Acetyl-Alpha-D-Glucosamine => 6-(N-Acetyl-Alpha-D-Glucosaminyl)-1-Phosphatidyl-1D-Myo-Inositol + H+ + Uridine Diphosphate  (cytoplasm)
   Genes: Pigp and Pigh and Pigq and Piga and Pigc and Dpm2
   MetaNetX MNXR102820

42. Phosphatidylinositol N-acetylglucosaminyltransferase
   1-Phosphatidyl-1D-Myo-Inositol + Uridine-5'-Diphosphate-N-Acetyl-Alpha-D-Glucosamine => 6-(N-Acetyl-Alpha-D-Glucosaminyl)-1-Phosphatidyl-1D-Myo-Inositol + H+ + Uridine Diphosphate  (cytoplasm)
   Genes: Pigc and Pigp and Pigh and Pigq and Piga and Dpm2
   MetaNetX MNXR102820

43. Phosphatidylinositol N-acetylglucosaminyltransferase
   1-Phosphatidyl-1D-Myo-Inositol + Uridine-5'-Diphosphate-N-Acetyl-Alpha-D-Glucosamine => 6-(N-Acetyl-Alpha-D-Glucosaminyl)-1-Phosphatidyl-1D-Myo-Inositol + H+ + Uridine Diphosphate  (cytoplasm)
   Genes: Pigp and Pigc and Pigq and Piga and Pigh and Dpm2
   MetaNetX MNXR102820

44. Phosphatidylinositol N-acetylglucosaminyltransferase
   1-Phosphatidyl-1D-Myo-Inositol + Uridine-5'-Diphosphate-N-Acetyl-Alpha-D-Glucosamine => 6-(N-Acetyl-Alpha-D-Glucosaminyl)-1-Phosphatidyl-1D-Myo-Inositol + H+ + Uridine Diphosphate  (cytoplasm)
   Genes: Pigq and Pigp and Piga and Pigh and Dpm2 and Pigc
   MetaNetX MNXR102820

45. Phosphatidylinositol N-acetylglucosaminyltransferase
   1-Phosphatidyl-1D-Myo-Inositol + Uridine-5'-Diphosphate-N-Acetyl-Alpha-D-Glucosamine => 6-(N-Acetyl-Alpha-D-Glucosaminyl)-1-Phosphatidyl-1D-Myo-Inositol + H+ + Uridine Diphosphate  (cytoplasm)
   Genes: Pigp and Pigq and Pigh and Piga and Dpm2 and Pigc
   MetaNetX MNXR102820

46. Phosphatidylinositol N-acetylglucosaminyltransferase
   1-Phosphatidyl-1D-Myo-Inositol + Uridine-5'-Diphosphate-N-Acetyl-Alpha-D-Glucosamine => 6-(N-Acetyl-Alpha-D-Glucosaminyl)-1-Phosphatidyl-1D-Myo-Inositol + H+ + Uridine Diphosphate  (cytoplasm)
   Genes: Pigq and Pigp and Pigh and Piga and Pigc and Dpm2
   MetaNetX MNXR102820

47. Phosphatidylinositol N-acetylglucosaminyltransferase
   1-Phosphatidyl-1D-Myo-Inositol + Uridine-5'-Diphosphate-N-Acetyl-Alpha-D-Glucosamine => 6-(N-Acetyl-Alpha-D-Glucosaminyl)-1-Phosphatidyl-1D-Myo-Inositol + H+ + Uridine Diphosphate  (cytoplasm)
   Genes: Pigp and Pigq and Piga and Pigh and Pigc and Dpm2
   MetaNetX MNXR102820

48. Phosphatidylinositol N-acetylglucosaminyltransferase
   1-Phosphatidyl-1D-Myo-Inositol + Uridine-5'-Diphosphate-N-Acetyl-Alpha-D-Glucosamine => 6-(N-Acetyl-Alpha-D-Glucosaminyl)-1-Phosphatidyl-1D-Myo-Inositol + H+ + Uridine Diphosphate  (cytoplasm)
   Genes: Pigp and Piga and Pigh and Pigq and Dpm2 and Pigc
   MetaNetX MNXR102820

49. Phosphatidylinositol N-acetylglucosaminyltransferase
   1-Phosphatidyl-1D-Myo-Inositol + Uridine-5'-Diphosphate-N-Acetyl-Alpha-D-Glucosamine => 6-(N-Acetyl-Alpha-D-Glucosaminyl)-1-Phosphatidyl-1D-Myo-Inositol + H+ + Uridine Diphosphate  (cytoplasm)
   Genes: Pigc and Pigp and Pigq and Piga and Pigh and Dpm2
   MetaNetX MNXR102820

50. Phosphatidylinositol N-acetylglucosaminyltransferase
   1-Phosphatidyl-1D-Myo-Inositol + Uridine-5'-Diphosphate-N-Acetyl-Alpha-D-Glucosamine => 6-(N-Acetyl-Alpha-D-Glucosaminyl)-1-Phosphatidyl-1D-Myo-Inositol + H+ + Uridine Diphosphate  (cytoplasm)
   Genes: Pigp and Pigq and Piga and Pigh and Dpm2 and Pigc
   MetaNetX MNXR102820

51. Phosphatidylinositol N-acetylglucosaminyltransferase
   1-Phosphatidyl-1D-Myo-Inositol + Uridine-5'-Diphosphate-N-Acetyl-Alpha-D-Glucosamine => 6-(N-Acetyl-Alpha-D-Glucosaminyl)-1-Phosphatidyl-1D-Myo-Inositol + H+ + Uridine Diphosphate  (cytoplasm)
   Genes: Pigp and Piga and Pigh and Pigq and Pigc and Dpm2
   MetaNetX MNXR102820

52. Phosphatidylinositol N-acetylglucosaminyltransferase
   1-Phosphatidyl-1D-Myo-Inositol + Uridine-5'-Diphosphate-N-Acetyl-Alpha-D-Glucosamine => 6-(N-Acetyl-Alpha-D-Glucosaminyl)-1-Phosphatidyl-1D-Myo-Inositol + H+ + Uridine Diphosphate  (cytoplasm)
   Genes: Pigp and Pigh and Pigq and Piga and Dpm2 and Pigc
   MetaNetX MNXR102820

53. Phosphatidylinositol N-acetylglucosaminyltransferase
   1-Phosphatidyl-1D-Myo-Inositol + Uridine-5'-Diphosphate-N-Acetyl-Alpha-D-Glucosamine => 6-(N-Acetyl-Alpha-D-Glucosaminyl)-1-Phosphatidyl-1D-Myo-Inositol + H+ + Uridine Diphosphate  (cytoplasm)
   Genes: Pigc and Pigp and Piga and Pigh and Pigq and Dpm2
   MetaNetX MNXR102820

54. Phospholipase D
   H2O + 1-Phosphatidyl-1D-Myo-Inositol => H+ + Myo-Inositol + Phosphatidate  (cytoplasm)
   Genes: Pld2

55. Phospholipase D (reversible)
   H+ + Myo-Inositol + Phosphatidate => H2O + 1-Phosphatidyl-1D-Myo-Inositol  (cytoplasm)
   Genes: Pld2

56. Phosphatidylinositol-4-phosphate 4-phosphatase, nuclear
   H2O + 1-Phosphatidyl-1D-Myo-Inositol 4-Phosphate => 1-Phosphatidyl-1D-Myo-Inositol + Orthophosphate  (nucleus)
   MetaNetX MNXR102763

57. Phosphatidylinositol-4-phosphate 4-phosphatase, nuclear (reversible)
   1-Phosphatidyl-1D-Myo-Inositol + Orthophosphate => H2O + 1-Phosphatidyl-1D-Myo-Inositol 4-Phosphate  (nucleus)
   MetaNetX MNXR102763

58. Phosphatidylinositol-3,4,5-Trisphosphate 3-Phosphatase (reversible)
   1-Phosphatidyl-1D-Myo-Inositol + Orthophosphate => H2O + 1-Phosphatidyl-1D-Myo-Inositol 5-Phosphate  (nucleus)

59. Phosphatidylinositol-3,4-Bisphosphate 4-Phosphatase (reversible)
   1-Phosphatidyl-1D-Myo-Inositol 5-Phosphate + Orthophosphate => H2O + Phosphatidylinositol 4,5-Bisphosphate  (nucleus)

60. Phosphatidylinositol-3,4-Bisphosphate 4-Phosphatase
   H2O + Phosphatidylinositol 4,5-Bisphosphate => 1-Phosphatidyl-1D-Myo-Inositol 5-Phosphate + Orthophosphate  (nucleus)

61. Phosphatidylinositol-3,4,5-Trisphosphate 3-Phosphatase
   H2O + 1-Phosphatidyl-1D-Myo-Inositol 5-Phosphate => 1-Phosphatidyl-1D-Myo-Inositol + Orthophosphate  (nucleus)

62. Phosphatidylinositol 3-Kinase
   ATP + 1-Phosphatidyl-1D-Myo-Inositol 5-Phosphate => ADP + H+ + 1-Phosphatidyl-1D-Myo-Inositol 3,5-Bisphosphate  (nucleus)
   Genes: Pik3c2a

63. Phosphatidylinositol 3-Kinase
   ATP + 1-Phosphatidyl-1D-Myo-Inositol 5-Phosphate => ADP + H+ + 1-Phosphatidyl-1D-Myo-Inositol 3,5-Bisphosphate  (nucleus)
   Genes: Pik3c2b

64. Phosphatidylinositol 3-Kinase
   ATP + 1-Phosphatidyl-1D-Myo-Inositol 5-Phosphate => ADP + H+ + 1-Phosphatidyl-1D-Myo-Inositol 3,5-Bisphosphate  (nucleus)
   Genes: Pik3c2g

65. 1-Phosphatidylinositol-4-Phosphate 5-Kinase
   ATP + 1-Phosphatidyl-1D-Myo-Inositol => ADP + H+ + 1-Phosphatidyl-1D-Myo-Inositol 5-Phosphate  (endoplasmic_reticulum)
   Genes: Pip4k2a

66. Phosphatidylinositol-3,4,5-Trisphosphate 3-Phosphatase
   H2O + 1-Phosphatidyl-1D-Myo-Inositol 5-Phosphate => 1-Phosphatidyl-1D-Myo-Inositol + Orthophosphate  (endoplasmic_reticulum)
   Genes: Tpte

67. 1-Phosphatidylinositol-4-Phosphate 5-Kinase
   ATP + 1-Phosphatidyl-1D-Myo-Inositol => ADP + H+ + 1-Phosphatidyl-1D-Myo-Inositol 5-Phosphate  (endoplasmic_reticulum)
   Genes: Pip4k2b

68. 1-Phosphatidylinositol-4-Phosphate 5-Kinase
   ATP + 1-Phosphatidyl-1D-Myo-Inositol => ADP + H+ + 1-Phosphatidyl-1D-Myo-Inositol 5-Phosphate  (endoplasmic_reticulum)
   Genes: Pip4k2c

69. Phosphatidylinositol-3,4,5-Trisphosphate 3-Phosphatase (reversible)
   1-Phosphatidyl-1D-Myo-Inositol + Orthophosphate => H2O + 1-Phosphatidyl-1D-Myo-Inositol 5-Phosphate  (endoplasmic_reticulum)
   Genes: Tpte

70. Phospholipase D
   H2O + 1-Phosphatidyl-1D-Myo-Inositol => H+ + Myo-Inositol + Phosphatidate  (endoplasmic_reticulum)
   Genes: Pld1

71. Phospholipase D (reversible)
   H+ + Myo-Inositol + Phosphatidate => H2O + 1-Phosphatidyl-1D-Myo-Inositol  (endoplasmic_reticulum)
   Genes: Pld1

72. Phosphatidylinositol-3,4-Bisphosphate 4-Phosphatase
   H2O + Phosphatidylinositol 4,5-Bisphosphate => 1-Phosphatidyl-1D-Myo-Inositol 5-Phosphate + Orthophosphate  (mitochondrion)
   Genes: Oxsm

73. Phosphatidylinositol-3,4-Bisphosphate 4-Phosphatase (reversible)
   1-Phosphatidyl-1D-Myo-Inositol 5-Phosphate + Orthophosphate => H2O + Phosphatidylinositol 4,5-Bisphosphate  (mitochondrion)
   Genes: Oxsm

74. 1-Phosphatidylinositol 4-Kinase
   1-Phosphatidyl-1D-Myo-Inositol 5-Phosphate + ATP => ADP + H+ + Phosphatidylinositol 4,5-Bisphosphate  (mitochondrion)
   Genes: Pi4ka

75. 1-Phosphatidylinositol 4-Kinase
   1-Phosphatidyl-1D-Myo-Inositol 5-Phosphate + ATP => ADP + H+ + Phosphatidylinositol 4,5-Bisphosphate  (mitochondrion)
   Genes: Pi4kb

76. 1-Phosphatidylinositol-4-Phosphate 5-Kinase
   ATP + 1-Phosphatidyl-1D-Myo-Inositol 3,5-Bisphosphate => ADP + H+ + 1-Phosphatidyl-1D-Myo-Inositol 3,4,5-Trisphosphate  (endoplasmic_reticulum)
   Genes: Pip4k2a

77. Phosphatidylinositol-3,4,5-Trisphosphate 3-Phosphatase
   H2O + 1-Phosphatidyl-1D-Myo-Inositol 3,4,5-Trisphosphate => 1-Phosphatidyl-1D-Myo-Inositol 3,5-Bisphosphate + Orthophosphate  (endoplasmic_reticulum)
   Genes: Tpte

78. 1-Phosphatidylinositol-4-Phosphate 5-Kinase
   ATP + 1-Phosphatidyl-1D-Myo-Inositol 3,5-Bisphosphate => ADP + H+ + 1-Phosphatidyl-1D-Myo-Inositol 3,4,5-Trisphosphate  (endoplasmic_reticulum)
   Genes: Pip4k2b

79. 1-Phosphatidylinositol-4-Phosphate 5-Kinase
   ATP + 1-Phosphatidyl-1D-Myo-Inositol 3,5-Bisphosphate => ADP + H+ + 1-Phosphatidyl-1D-Myo-Inositol 3,4,5-Trisphosphate  (endoplasmic_reticulum)
   Genes: Pip4k2c

80. Phosphatidylinositol-3,4,5-Trisphosphate 3-Phosphatase (reversible)
   1-Phosphatidyl-1D-Myo-Inositol 3,5-Bisphosphate + Orthophosphate => H2O + 1-Phosphatidyl-1D-Myo-Inositol 3,4,5-Trisphosphate  (endoplasmic_reticulum)
   Genes: Tpte

Genes: Pigl, Pigb, Pigw, Pgap1, Pigm, Pigx, Pign, Pigv, Pigo, Pigf, Pigz, Pigg, Pigk, Gpaa1, Pigu, Pigs, Pigt, Mtmr3, Mtmr2, Pigc, Pigp, Pigh, Piga, Pigq, Dpm2, Pip4k2a, Pip4k2b, Pip4k2c, Oxsm, Tpte, Pi4ka, Pi4kb, Pik3c2a, Pik3c2b, Pik3c2g, Pld2, Pld1